Pathway: Phenylalanine, tyrosine and tryptophan biosynthesis - Listeria monocytogenes F2365 (serotype 4b)
KEGG pathway lmf00400
Organism: Listeria monocytogenes F2365 (serotype 4b) (Prokaryotes > Bacteria > Bacilli > Listeria)
Projected from a reference pathway through KEGG orthologs, so not all of it need apply to this organism.
Class: Metabolism > Amino acid metabolism

Shikimate pathway, phosphoenolpyruvate + erythrose-4P => chorismate (module M00022, complete in this genome):
Step 1: Phosphoenolpyruvate + D-Erythrose 4-phosphate => 2-Dehydro-3-deoxy-D-arabino-heptonate 7-phosphate. Phosphoenolpyruvate + D-Erythrose 4-phosphate + H2O <=> 2-Dehydro-3-deoxy-D-arabino-heptonate 7-phosphate + Orthophosphate (R01826, EC 2.5.1.54). Catalysed by 3-deoxy-7-phosphoheptulonate synthase / chorismate mutase: LMOf2365_1621.
Step 2: 2-Dehydro-3-deoxy-D-arabino-heptonate 7-phosphate => 3-Dehydroquinate. 2-Dehydro-3-deoxy-D-arabino-heptonate 7-phosphate <=> 3-Dehydroquinate + Orthophosphate (R03083, EC 4.2.3.4). Catalysed by 3-dehydroquinate synthase: aroB (LMOf2365_1956).
Step 3: 3-Dehydroquinate <=> 3-Dehydroshikimate. 3-Dehydroquinate <=> 3-Dehydroshikimate + H2O (R03084, EC 4.2.1.10). Catalysed by 3-dehydroquinate dehydratase I: aroD (LMOf2365_0521).
Step 4: 3-Dehydroshikimate <=> Shikimate. Shikimate + NADP+ <=> 3-Dehydroshikimate + NADPH + H+ (R02413, EC 1.1.1.25). Catalysed by shikimate dehydrogenase: aroE-2 (LMOf2365_1509).
Step 5: Shikimate => Shikimate 3-phosphate. ATP + Shikimate <=> ADP + Shikimate 3-phosphate (R02412, EC 2.7.1.71). Catalysed by shikimate kinase: aroK (LMOf2365_1774).
Step 6: Shikimate 3-phosphate <=> 5-O-(1-Carboxyvinyl)-3-phosphoshikimate. Phosphoenolpyruvate + Shikimate 3-phosphate <=> Orthophosphate + 5-O-(1-Carboxyvinyl)-3-phosphoshikimate (R03460, EC 2.5.1.19). Catalysed by 3-phosphoshikimate 1-carboxyvinyltransferase: aroA (LMOf2365_1952).
Step 7: 5-O-(1-Carboxyvinyl)-3-phosphoshikimate => Chorismate. 5-O-(1-Carboxyvinyl)-3-phosphoshikimate <=> Chorismate + Orthophosphate (R01714, EC 4.2.3.5). Catalysed by chorismate synthase: aroC (LMOf2365_1957).

Tryptophan biosynthesis, chorismate => tryptophan (module M00023, complete in this genome):
Step 1: Chorismate => Anthranilate. Chorismate + Ammonia <=> Anthranilate + Pyruvate + H2O (R00985, EC 4.1.3.27). Catalysed by anthranilate synthase component I: trpE (LMOf2365_1655); anthranilate synthase component II: trpG (LMOf2365_1654), LMOf2365_2736. Alternatively: Chorismate + L-Glutamine <=> Anthranilate + Pyruvate + L-Glutamate (R00986, EC 4.1.3.27). Catalysed by anthranilate synthase component I: trpE; anthranilate synthase component II: trpG, LMOf2365_2736.
Step 2: Anthranilate <=> N-(5-Phospho-D-ribosyl)anthranilate. N-(5-Phospho-D-ribosyl)anthranilate + Diphosphate <=> Anthranilate + 5-Phospho-alpha-D-ribose 1-diphosphate (R01073, EC 2.4.2.18). Catalysed by anthranilate phosphoribosyltransferase: trpD (LMOf2365_1653).
Step 3: N-(5-Phospho-D-ribosyl)anthranilate <=> 1-(2-Carboxyphenylamino)-1-deoxy-D-ribulose 5-phosphate (R03509, EC 5.3.1.24). Catalysed by phosphoribosylanthranilate isomerase: trpF (LMOf2365_1651).
Step 4: 1-(2-Carboxyphenylamino)-1-deoxy-D-ribulose 5-phosphate <=> Indoleglycerol phosphate. 1-(2-Carboxyphenylamino)-1-deoxy-D-ribulose 5-phosphate <=> Indoleglycerol phosphate + CO2 + H2O (R03508, EC 4.1.1.48). Catalysed by indole-3-glycerol phosphate synthase: LMOf2365_1652.
Step 5: Indoleglycerol phosphate <=> L-Tryptophan. L-Serine + Indoleglycerol phosphate <=> L-Tryptophan + D-Glyceraldehyde 3-phosphate + H2O (R02722, EC 4.2.1.20). Catalysed by tryptophan synthase alpha chain: trpA (LMOf2365_1649); tryptophan synthase beta chain: trpB (LMOf2365_1650).

Phenylalanine biosynthesis, chorismate => phenylpyruvate => phenylalanine (module M00024, partly present):
Step 1: Chorismate <=> Prephenate (R01715, EC 5.4.99.5). Catalysed by chorismate mutase: aroH (LMOf2365_1955); 3-deoxy-7-phosphoheptulonate synthase / chorismate mutase: LMOf2365_1621.
Step 2: Prephenate => Phenylpyruvate. Prephenate <=> Phenylpyruvate + H2O + CO2 (R01373, EC 4.2.1.51). Catalysed by prephenate dehydratase: pheA (LMOf2365_1555).
Step 3: Phenylpyruvate <=> L-Phenylalanine. L-Phenylalanine + 2-Oxoglutarate <=> Phenylpyruvate + L-Glutamate (R00694, EC 2.6.1.1, 2.6.1.9). Catalysed by aspartate aminotransferase: LMOf2365_1926; histidinol-phosphate aminotransferase: hisC (LMOf2365_1954).

Tyrosine biosynthesis, chorismate => HPP => tyrosine (module M00025, partly present):
Step 1: Chorismate <=> Prephenate. Reaction R01715 (aroH, LMOf2365_1621), as in step 1 of module M00024.
Step 2: Prephenate <=> 3-(4-Hydroxyphenyl)pyruvate. Prephenate + NAD+ <=> 3-(4-Hydroxyphenyl)pyruvate + CO2 + NADH + H+ (R01728, EC 1.3.1.12). Catalysed by prephenate dehydrogenase: tyrA (LMOf2365_1953).
Step 3: 3-(4-Hydroxyphenyl)pyruvate <=> L-Tyrosine. L-Tyrosine + 2-Oxoglutarate <=> 3-(4-Hydroxyphenyl)pyruvate + L-Glutamate (R00734, EC 2.6.1.1, 2.6.1.9). Catalysed by aspartate aminotransferase: LMOf2365_1926; histidinol-phosphate aminotransferase: hisC.

Further reactions:
L-Arogenate => L-Phenylalanine. L-Arogenate <=> L-Phenylalanine + H2O + CO2 (R00691, EC 4.2.1.51). Catalysed by prephenate dehydratase: pheA.
Indoleglycerol phosphate <=> Indole. Indoleglycerol phosphate <=> Indole + D-Glyceraldehyde 3-phosphate (R02340, EC 4.2.1.20). Catalysed by tryptophan synthase alpha chain: trpA; tryptophan synthase beta chain: trpB.
Indole => L-Tryptophan. L-Serine + Indole <=> L-Tryptophan + H2O (R00674, EC 4.2.1.20). Catalysed by tryptophan synthase alpha chain: trpA; tryptophan synthase beta chain: trpB.

Modules complete in this genome:
Shikimate pathway, phosphoenolpyruvate + erythrose-4P => chorismate (M00022)
Tryptophan biosynthesis, chorismate => tryptophan (M00023)
